One subsystem of Acinetobacter sp. ADP1 (ModelSEED/ProjectNotebooks), a genome-scale metabolic model of Acinetobacter baylyi ADP1: 13 reactions and 16 genes.
The model file names no subsystems; reactions are grouped by the subsystem or pathway that their identifiers have in BiGG, VMH, KEGG or MetaCyc, so a group may be only a fragment of its pathway.

- 4-Imidazolone-5-propanoate <=> H2O + Urocanate in the cytosol. 4,5-Dihydro-4-oxo-5-imidazolepropanoate hydro-lyase (EC 4.2.1.49), encoded by peg_80.
- PRPP + ATP => Phosphoribosyl-ATP + PPi in the cytosol. 1-(5-Phospho-D-ribosyl)-ATP:pyrophosphate phosphoribosyl-transferase (EC 2.4.2.17), encoded by peg_360 and peg_326.
- H2O + Phosphoribosyl-ATP => Phosphoribosyl-AMP + PPi in the cytosol. Phosphoribosyl-ATP pyrophosphohydrolase (EC 3.6.1.31), encoded by peg_893.
- H2O + Phosphoribosyl-AMP <=> phosphoribosylformiminoaicar-phosphate in the cytosol. 1-(5-phospho-D-ribosyl)-AMP 1,6-hydrolase (EC 3.5.4.19), encoded by peg_893.
- phosphoribosylformiminoaicar-phosphate <=> phosphoribulosylformimino-AICAR-phosphate in the cytosol. N-(5'-Phospho-D-ribosylformimino)-5-amino-1- (EC 5.3.1.16), encoded by peg_3075.
- phosphoribulosylformimino-AICAR-phosphate + L-Glutamine => L-Glutamate + D-erythro-imidazol-glycerol-phosphate + AICAR + H+ in the cytosol. Imidazole-glycerol-3-phosphate synthase (EC 2.4.2.-, 4.1.3.-, 4.3.2.10), encoded by peg_3073 and peg_3081.
- 2-Oxoglutarate + L-histidinol-phosphate <=> L-Glutamate + imidazole acetol-phosphate in the cytosol. 5-Amino-2-oxopentanoate:2-oxoglutarate aminotransferase (EC 2.6.1.9), encoded by peg_362.
- D-erythro-imidazol-glycerol-phosphate => H2O + imidazole acetol-phosphate in the cytosol. D-erythro-1-(Imidazol-4-yl)glycerol 3-phosphate hydro-lyase (EC 4.2.1.19), encoded by peg_3072.
- H2O + L-histidinol-phosphate => L-Histidinol + Phosphate + H+ in the cytosol. L-Histidinol-phosphate phosphohydrolase (EC 3.1.3.15), encoded by GAP.
- L-Histidinol + NAD <=> L-Histidinal + NADH + H+ in the cytosol. L-Histidinol:NAD+ oxidoreductase (EC 1.1.1.23), encoded by peg_361.
- H2O + L-Histidinal + NAD <=> L-Histidine + NADH + 2 H+ in the cytosol. L-Histidinal:NAD+ oxidoreductase (EC 1.1.1.23), encoded by peg_361.
- L-Histidine => Urocanate + NH3 in the cytosol. L-Histidine ammonia-lyase (EC 4.3.1.3), encoded by peg_81.
- H2O + NAD + Imidazole acetaldehyde <=> 4-Imidazoleacetate + NADH + 2 H+ in the cytosol. Imidazole acetaldehyde:NAD+ oxidoreductase (EC 1.2.1.3), encoded by peg_1395 or peg_1210 or peg_1049 or peg_1925.

Subsystem: Histidine metabolism